Sulfur cycle - Hermetia illucens (black soldier fly)
KEGG pathway his01320
Organism: Hermetia illucens (black soldier fly) (Eukaryotes > Animals > Insects > Diptera)
The steps and any description are KEGG's general ones. This genome's genes are matched to them by orthology.
Class: Pathway map

Sulfur is one of the six most common chemical elements CHNOPS that constitute living organisms. This map shows a biogeochemical cycle of sulfur compounds and how different microorganisms are responsible for chemical transformations under different environments including atmospheric, hydrospheric and lithospheric environments. Details of chemical reactions and responsible enzymes are shown in map00920 for Sulfur metabolism. Here chemical transformations are represented by KEGG modules, including sulfur reduction from elemental sulfur to hydrogen sulfide by sulfur-reducing bacteria and archaea, sulfide oxidation from hydrogen sulfide to elemental sulfur by sulfur-oxidizing phototrophs, sulfur oxidataion from thiosulfate to sulfate by sulfur-oxidizing chemotrophs, dissimilatory sulfate reduction by sulfate-reducing bacteria and archaea, and assimilatory sulfate reduction by both prokaryotes and eukaryotes excluding animals.

Reactions
Sulfate => Adenylyl sulfate. ATP + Sulfate <=> Diphosphate + Adenylyl sulfate (R00529, EC 2.7.7.4). Catalysed by 3'-phosphoadenosine 5'-phosphosulfate synthase: Papss (119648976).
Adenylyl sulfate => 3'-Phosphoadenylyl sulfate. ATP + Adenylyl sulfate <=> ADP + 3'-Phosphoadenylyl sulfate (R00509, EC 2.7.1.25). Catalysed by 3'-phosphoadenosine 5'-phosphosulfate synthase: Papss.
